guanosine nucleotides degradation III in Stanieria cyanosphaera
Subsystem of Stanieria-Cyanosphaera (paromita98/RECONSTRUCTION-OF-GENOME-SCALE-METABOLIC-MODEL), a genome-scale metabolic model of Stanieria cyanosphaera. It holds 26 reactions and 1 gene.

1. Adenosine 5'-monophosphate phosphohydrolase, EC 3.1.3.5
   H2O + AMP → Phosphate + Adenosine  (cytosol)
   Genes: NC_019748_1_436623_435844

2. Adenosine:phosphate alpha-D-ribosyltransferase, EC 2.4.2.1
   Phosphate + Adenosine ⇌ Adenine + Ribose 1-phosphate  (cytosol)

3. Deoxyadenosine:orthophosphate ribosyltransferase, EC 2.4.2.1
   Phosphate + Deoxyadenosine ⇌ Adenine + deoxyribose-1-phosphate  (cytosol)

4. Deoxyguanosine:orthophosphate ribosyltransferase, EC 2.4.2.1
   Phosphate + Deoxyguanosine ⇌ Guanine + deoxyribose-1-phosphate  (cytosol)

5. guanosine:phosphate alpha-D-ribosyltransferase, EC 2.4.2.1
   Phosphate + Guanosine ⇌ Ribose 1-phosphate + Guanine  (cytosol)

6. inosine:phosphate alpha-D-ribosyltransferase, EC 2.4.2.1
   Phosphate + Inosine ⇌ Ribose 1-phosphate + HYXN  (cytosol)

7. Deoxyinosine:orthophosphate ribosyltransferase, EC 2.4.2.1
   Phosphate + Deoxyinosine ⇌ HYXN + deoxyribose-1-phosphate  (cytosol)

8. deoxyuridine:orthophosphate 2-deoxy-D-ribosyltransferase, EC 2.4.2.1
   Phosphate + Deoxyuridine ⇌ Uracil + deoxyribose-1-phosphate  (cytosol)

9. purine-nucleoside:phosphate ribosyltransferase, EC 2.4.2.1
   Phosphate + Nebularine ⇌ Ribose 1-phosphate + Purine  (cytosol)

10. Cytidine-5'-monophosphate phosphohydrolase, EC 3.1.3.5
   H2O + CMP → Phosphate + Cytidine  (cytosol)
   Genes: NC_019748_1_436623_435844

11. Uridine 5'-monophosphate phosphohydrolase, EC 3.1.3.5
   H2O + UMP → Phosphate + Uridine  (cytosol)
   Genes: NC_019748_1_436623_435844

12. Inosine 5'-monophosphate phosphohydrolase, EC 3.1.3.5
   H2O + IMP → Phosphate + Inosine  (cytosol)
   Genes: NC_019748_1_436623_435844

13. Guanosine 5'-monophosphate phosphohydrolase, EC 3.1.3.5
   H2O + GMP → Phosphate + Guanosine  (cytosol)
   Genes: NC_019748_1_436623_435844

14. Thymidylate 5'-phosphohydrolase, EC 3.1.3.5
   H2O + dTMP → Phosphate + Thymidine  (cytosol)
   Genes: NC_019748_1_436623_435844

15. 2'-Deoxycytidine 5'-monophosphate phosphohydrolase, EC 3.1.3.5
   H2O + dCMP → Phosphate + Deoxycytidine  (cytosol)
   Genes: NC_019748_1_436623_435844

16. 2'-Deoxyguanosine 5'-monophosphate phosphohydrolase, EC 3.1.3.5
   H2O + dGMP → Phosphate + Deoxyguanosine  (cytosol)
   Genes: NC_019748_1_436623_435844

17. 2'-Deoxyadenosine 5'-monophosphate phosphohydrolase, EC 3.1.3.5
   H2O + dAMP → Phosphate + Deoxyadenosine  (cytosol)
   Genes: NC_019748_1_436623_435844

18. 2'-Deoxyuridine 5'-monophosphate phosphohydrolase, EC 3.1.3.5
   H2O + dUMP → Phosphate + Deoxyuridine  (cytosol)
   Genes: NC_019748_1_436623_435844

19. Nicotinamide ribonucleotide phosphohydrolase, EC 3.1.3.5
   H2O + Nicotinamide ribonucleotide → Phosphate + N-Ribosylnicotinamide  (cytosol)
   Genes: NC_019748_1_436623_435844

20. N-Ribosylnicotinamide:orthophosphate ribosyltransferase, EC 2.4.2.1
   Phosphate + N-Ribosylnicotinamide → H+ + Ribose 1-phosphate + Nicotinamide  (cytosol)

21. Xanthosine 5'-phosphate phosphohydrolase, EC 3.1.3.5
   H2O + XMP → Phosphate + Xanthosine  (cytosol)
   Genes: NC_019748_1_436623_435844

22. Xanthosine:orthophosphate ribosyltransferase, EC 2.4.2.1
   Phosphate + Xanthosine → Ribose 1-phosphate + XAN  (cytosol)

23. Nicotinate D-ribonucleotide phosphohydrolase, EC 3.1.3.5
   H2O + Nicotinate ribonucleotide → Phosphate + Nicotinate D-ribonucleoside  (cytosol)
   Genes: NC_019748_1_436623_435844

24. Nicotinate D-ribonucleoside:orthophosphate ribosyltransferase, EC 2.4.2.1
   Phosphate + Nicotinate D-ribonucleoside → H+ + Ribose 1-phosphate + Niacin  (cytosol)

25. 5'-ribonucleotide phosphohydrolase, EC 3.1.3.5
   H2O + 5'-Ribonucleotide → Phosphate + H+ + Ribonucleoside  (cytosol)
   Genes: NC_019748_1_436623_435844

26. 5'-nucleotidase (dIMP), EC 3.1.3.5
   H2O + dIMP → Phosphate + Deoxyinosine  (cytosol)
   Genes: NC_019748_1_436623_435844